Path2Models BMID000000141946: Steroid biosynthesis
Organism: Spirochaeta caldaria (strain ATCC 51460 / DSM 7334 / H1)
2 reactions and 1 gene.
The model assigns no subsystems; reactions are grouped by the KEGG pathway of their KEGG reaction, so a group may be only a fragment of its pathway. Arrows are two-way because the pipeline did not curate directions.

1. farnesyl-diphosphate:farnesyl-diphosphate farnesyltransferase, EC 2.5.1.-, 2.5.1.103, 2.5.1.21, 2.5.1.96
   2 Farnesyl diphosphate <=> diphosphate(3-) + presqualene diphosphate  (intracellular)
   Genes: MetaCyc_GHIK_1768_MONOMER

2. presqualene-diphosphate diphosphate-lyase (reducing, squalene-forming), EC 1.3.1.-, 1.3.1.96, 2.5.1.21
   H(+) + presqualene diphosphate + NADPH <=> diphosphate(3-) + squalene + NADP(+)  (intracellular)
   Genes: MetaCyc_GHIK_1768_MONOMER